Glycerophospholipid metabolism in Escherichia albertii TW11588 (part 2 of 2)
Subsystem of AGORA2 Escherichia albertii TW11588, a genome-scale metabolic model of Escherichia albertii TW11588, version 2.01. It holds 188 reactions and 24 genes.

- CDP-1,2-dianteisoheptadecanoylglycerol (14-methyl-hexadecanoyl, anteiso-C17) + Glycerol 3-phosphate -> CMP + proton + Phosphatidylglycerophosphate (14-methyl-hexadecanoyl, anteiso-C17) in the cytosol. anteisoheptadecanoyl-CDPdiacylglycerolsn-glycerol-3-phosphate 3-phosphatidyltransferase (EC 2.7.8.5), encoded by ESO_RS0104560. MetaNetX MNXR28717.
- Water + Phosphatidylglycerophosphate (14-methyl-hexadecanoyl, anteiso-C17) -> Phosphatidylglycerol (14-methyl-hexadecanoyl, anteiso-C17) + hydrogenphosphate in the cytosol. anteisoheptadecanoyl-Phosphatidylglycerophosphate phosphohydrolase (EC 3.1.3.27), encoded by ESO_RS0102150. MetaNetX MNXR28723.
- CDP-1,2-dianteisoheptadecanoylglycerol (14-methyl-hexadecanoyl, anteiso-C17) + L-serine -> CMP + proton + Phosphatidylserine (14-methyl-hexadecanoyl, anteiso-C17) in the cytosol. anteisoheptadecanoyl-CDPdiacylglycerol-serine O-phosphatidyltransferase (EC 2.7.8.8), encoded by ESO_RS0100305. MetaNetX MNXR28684.
- proton + Phosphatidylserine (14-methyl-hexadecanoyl, anteiso-C17) -> Carbon dioxide + Phosphatidylethanolamine (14-methyl-hexadecanoyl, anteiso-C17) in the cytosol. anteisoheptadecanoyl-phosphatidylserine decarboxylase (EC 4.1.1.65), encoded by ESO_RS0103775. MetaNetX MNXR28690.
- Glycerol 3-phosphate + proton + fa1coa,Iso-C14:0 CoA Isotetradecanoyl-CoA -> 1-isotetradecanoyl-sn-glycerol 3-phosphate (12-methyl-tridecanoyl, iso-C14) + Coenzyme A in the cytosol. isotetradecanoyl-glycerol-3-phosphate O-acyltransferase (EC 2.3.1.15), encoded by ESO_RS0103240 or (ESO_RS0107245 and ESO_RS0117735). MetaNetX MNXR28664.
- 1-isotetradecanoyl-sn-glycerol 3-phosphate (12-methyl-tridecanoyl, iso-C14) + fa1coa,Iso-C14:0 CoA Isotetradecanoyl-CoA -> Coenzyme A + proton + 1,2-diisotetradecanoyl-sn-glycerol 3-phosphate (12-methyl-tridecanoyl, iso-C14) in the cytosol. isotetradecanoyl-1-acylglycerol-3-phosphate O-acyltransferase (EC 2.3.1.51), encoded by ESO_RS0117485. MetaNetX MNXR28673.
- CTP + proton + 1,2-diisotetradecanoyl-sn-glycerol 3-phosphate (12-methyl-tridecanoyl, iso-C14) -> CDP-1,2-diisotetradecanoylglycerol (12-methyl-tridecanoyl, iso-C14) + Diphosphate in the cytosol. isotetradecanoyl-phosphatidate cytidylyltransferase (EC 2.7.7.41), encoded by ESO_RS0111055. MetaNetX MNXR80503.
- CDP-1,2-diisotetradecanoylglycerol (12-methyl-tridecanoyl, iso-C14) + Glycerol 3-phosphate -> CMP + proton + Phosphatidylglycerophosphate (12-methyltridecanoyl, iso-C14) in the cytosol. isotetradecanoyl-CDPdiacylglycerolsn-glycerol-3-phosphate 3-phosphatidyltransferase (EC 2.7.8.5), encoded by ESO_RS0104560. MetaNetX MNXR28718.
- Water + Phosphatidylglycerophosphate (12-methyltridecanoyl, iso-C14) -> Phosphatidylglycerol (12-methyltridecanoyl, iso-C14) + hydrogenphosphate in the cytosol. isotetradecanoyl-Phosphatidylglycerophosphate phosphohydrolase (EC 3.1.3.27), encoded by ESO_RS0102150. MetaNetX MNXR28724.
- CDP-1,2-diisotetradecanoylglycerol (12-methyl-tridecanoyl, iso-C14) + L-serine -> CMP + proton + Phosphatidylserine (12-methyl-tridecanoyl, iso-C14) in the cytosol. isotetradecanoyl-CDPdiacylglycerol-serine O-phosphatidyltransferase (EC 2.7.8.8), encoded by ESO_RS0100305. MetaNetX MNXR28685.
- proton + Phosphatidylserine (12-methyl-tridecanoyl, iso-C14) -> Carbon dioxide + Phosphatidylethanolamine (12-methyl-tridecanoyl, iso-C14) in the cytosol. isotetradecanoyl-phosphatidylserine decarboxylase (EC 4.1.1.65), encoded by ESO_RS0103775. MetaNetX MNXR28691.
- Glycerol 3-phosphate + proton + fa3coa,Iso-C15:0 CoA Isopentadecanoyl-CoA -> 1-isopentadecanoyl-sn-glycerol 3-phosphate (13-methyl-tetradecanoyl, iso-C15) + Coenzyme A in the cytosol. isopentadecanoyl-glycerol-3-phosphate O-acyltransferase (EC 2.3.1.15), encoded by ESO_RS0103240 or (ESO_RS0107245 and ESO_RS0117735). MetaNetX MNXR28665.
- 1-isopentadecanoyl-sn-glycerol 3-phosphate (13-methyl-tetradecanoyl, iso-C15) + fa3coa,Iso-C15:0 CoA Isopentadecanoyl-CoA -> Coenzyme A + proton + 1,2-diisopentadecanoyl-sn-glycerol 3-phosphate (13-methyl-tetradecanoyl, iso-C15) in the cytosol. isopentadecanoyl-1-acylglycerol-3-phosphate O-acyltransferase (EC 2.3.1.51), encoded by ESO_RS0117485. MetaNetX MNXR28674.
- CTP + proton + 1,2-diisopentadecanoyl-sn-glycerol 3-phosphate (13-methyl-tetradecanoyl, iso-C15) -> CDP-1,2-diisopentadecanoylglycerol (13-methyl-tetradecanoyl, iso-C15) + Diphosphate in the cytosol. isopentadecanoyl-phosphatidate cytidylyltransferase (EC 2.7.7.41), encoded by ESO_RS0111055. MetaNetX MNXR80504.
- CDP-1,2-diisopentadecanoylglycerol (13-methyl-tetradecanoyl, iso-C15) + Glycerol 3-phosphate -> CMP + proton + Phosphatidylglycerophosphate (13-methyltetradecanoyl, iso-C15) in the cytosol. isopentadecanoyl-CDPdiacylglycerolsn-glycerol-3-phosphate 3-phosphatidyltransferase (EC 2.7.8.5), encoded by ESO_RS0104560. MetaNetX MNXR28719.
- Water + Phosphatidylglycerophosphate (13-methyltetradecanoyl, iso-C15) -> Phosphatidylglycerol (13-methyltetradecanoyl, iso-C15) + hydrogenphosphate in the cytosol. isopentadecanoyl-Phosphatidylglycerophosphate phosphohydrolase (EC 3.1.3.27), encoded by ESO_RS0102150. MetaNetX MNXR28725.
- CDP-1,2-diisopentadecanoylglycerol (13-methyl-tetradecanoyl, iso-C15) + L-serine -> CMP + proton + Phosphatidylserine (13-methyl-tetradecanoyl, iso-C15) in the cytosol. isopentadecanoyl-CDPdiacylglycerol-serine O-phosphatidyltransferase (EC 2.7.8.8), encoded by ESO_RS0100305. MetaNetX MNXR28686.
- proton + Phosphatidylserine (13-methyl-tetradecanoyl, iso-C15) -> Carbon dioxide + Phosphatidylethanolamine (13-methyl-tetradecanoyl, iso-C15) in the cytosol. isopentadecanoyl-phosphatidylserine decarboxylase (EC 4.1.1.65), encoded by ESO_RS0103775. MetaNetX MNXR28692.
- Glycerol 3-phosphate + proton + fa6coa,Iso-C16:0 CoA Isohexadecanoyl-CoA -> 1-isohexadecanoyl-sn-glycerol 3-phosphate (14-methyl-pentadecanoyl, iso-C16) + Coenzyme A in the cytosol. isohexadecanoyl-glycerol-3-phosphate O-acyltransferase (EC 2.3.1.15), encoded by ESO_RS0103240 or (ESO_RS0107245 and ESO_RS0117735). MetaNetX MNXR28667.
- 1-isohexadecanoyl-sn-glycerol 3-phosphate (14-methyl-pentadecanoyl, iso-C16) + fa6coa,Iso-C16:0 CoA Isohexadecanoyl-CoA -> Coenzyme A + proton + 1,2-diisohexadecanoyl-sn-glycerol 3-phosphate (14-methyl-pentadecanoyl, iso-C16) in the cytosol. isohexadecanoyl-1-acylglycerol-3-phosphate O-acyltransferase (EC 2.3.1.51), encoded by ESO_RS0117485. MetaNetX MNXR28676.
- CTP + proton + 1,2-diisohexadecanoyl-sn-glycerol 3-phosphate (14-methyl-pentadecanoyl, iso-C16) -> CDP-1,2-diisohexadecanoylglycerol (14-methyl-pentadecanoyl, iso-C16) + Diphosphate in the cytosol. isohexadecanoyl-phosphatidate cytidylyltransferase (EC 2.7.7.41), encoded by ESO_RS0111055. MetaNetX MNXR80506.
- CDP-1,2-diisohexadecanoylglycerol (14-methyl-pentadecanoyl, iso-C16) + Glycerol 3-phosphate -> CMP + proton + Phosphatidylglycerophosphate (14-methylpentadecanoyl, iso-C16) in the cytosol. isohexadecanoyl-CDPdiacylglycerolsn-glycerol-3-phosphate 3-phosphatidyltransferase (EC 2.7.8.5), encoded by ESO_RS0104560. MetaNetX MNXR28721.
- Water + Phosphatidylglycerophosphate (14-methylpentadecanoyl, iso-C16) -> Phosphatidylglycerol (14-methylpentadecanoyl, iso-C16) + hydrogenphosphate in the cytosol. isohexadecanoyl-Phosphatidylglycerophosphate phosphohydrolase (EC 3.1.3.27), encoded by ESO_RS0102150. MetaNetX MNXR28727.
- CDP-1,2-diisohexadecanoylglycerol (14-methyl-pentadecanoyl, iso-C16) + L-serine -> CMP + proton + Phosphatidylserine (14-methyl-pentadecanoyl, iso-C16) in the cytosol. isohexadecanoyl-CDPdiacylglycerol-serine O-phosphatidyltransferase (EC 2.7.8.8), encoded by ESO_RS0100305. MetaNetX MNXR28688.
- proton + Phosphatidylserine (14-methyl-pentadecanoyl, iso-C16) -> Carbon dioxide + Phosphatidylethanolamine (14-methyl-pentadecanoyl, iso-C16) in the cytosol. isohexadecanoyl-phosphatidylserine decarboxylase (EC 4.1.1.65), encoded by ESO_RS0103775. MetaNetX MNXR28694.
- Glycerol 3-phosphate + fa11coa, Iso-C17:0 CoA Isoheptadecanoyl-CoA -> 1-isoheptadecanoyl-sn-glycerol 3-phosphate (15-methyl-hexadecanoyl, iso-C17) + Coenzyme A in the cytosol. isoheptadecanoyl-glycerol-3-phosphate O-acyltransferase (EC 2.3.1.15), encoded by ESO_RS0103240 or (ESO_RS0117735 and ESO_RS0107245). MetaNetX MNXR28662.
- 1-isoheptadecanoyl-sn-glycerol 3-phosphate (15-methyl-hexadecanoyl, iso-C17) + fa11coa, Iso-C17:0 CoA Isoheptadecanoyl-CoA -> Coenzyme A + 1,2-diisoheptadecanoyl-sn-glycerol 3-phosphate (15-methyl-hexadecanoyl, iso-C17) in the cytosol. isoheptadecanoyl-1-acylglycerol-3-phosphate O-acyltransferase (EC 2.3.1.51), encoded by ESO_RS0117485. MetaNetX MNXR28672.
- CTP + proton + 1,2-diisoheptadecanoyl-sn-glycerol 3-phosphate (15-methyl-hexadecanoyl, iso-C17) -> CDP-1,2-diisoheptadecanoylglycerol (15-methyl-hexadecanoyl, iso-C17) + Diphosphate in the cytosol. isoheptadecanoyl-phosphatidate cytidylyltransferase (EC 2.7.7.41), encoded by ESO_RS0111055. MetaNetX MNXR80501.
- CDP-1,2-diisoheptadecanoylglycerol (15-methyl-hexadecanoyl, iso-C17) + Glycerol 3-phosphate -> CMP + proton + Phosphatidylglycerophosphate (15-methyl-hexadecanoyl, iso-C17) in the cytosol. isoheptadecanoyl-CDPdiacylglycerolsn-glycerol-3-phosphate 3-phosphatidyltransferase (EC 2.7.8.5), encoded by ESO_RS0104560. MetaNetX MNXR28716.
- Water + Phosphatidylglycerophosphate (15-methyl-hexadecanoyl, iso-C17) -> Phosphatidylglycerol (15-methyl-hexadecanoyl, iso-C17) + hydrogenphosphate in the cytosol. isoheptadecanoyl-Phosphatidylglycerophosphate phosphohydrolase (EC 3.1.3.27), encoded by ESO_RS0102150. MetaNetX MNXR28722.
- CDP-1,2-diisoheptadecanoylglycerol (15-methyl-hexadecanoyl, iso-C17) + L-serine -> CMP + proton + Phosphatidylserine (15-methyl-hexadecanoyl, iso-C17) in the cytosol. isoheptadecanoyl-CDPdiacylglycerol-serine O-phosphatidyltransferase (EC 2.7.8.8), encoded by ESO_RS0100305. MetaNetX MNXR28683.
- proton + Phosphatidylserine (15-methyl-hexadecanoyl, iso-C17) -> Carbon dioxide + Phosphatidylethanolamine (15-methyl-hexadecanoyl, iso-C17) in the cytosol. isoheptadecanoyl-phosphatidylserine decarboxylase (EC 4.1.1.65), encoded by ESO_RS0103775. MetaNetX MNXR28689.
- Glycerol 3-phosphate + Ubiquinone-8 -> Dihydroxyacetone phosphate + Ubiquinol-8 in the cytosol. glycerol-3-phosphate dehydrogenase (ubiquinone-8) (EC 1.1.99.5), encoded by ESO_RS0120890 or (ESO_RS0116315 and ESO_RS0116320). MetaNetX MNXR69074.
- Dihydroxyacetone phosphate + Water -> glycerone + hydrogenphosphate in the cytosol. Alkaline Phosphatase (EC 3.1.3.1), encoded by ESO_RS0102325. MetaNetX MNXR662.
- Glycerol 3-phosphate + Menaquinone 8 -> Dihydroxyacetone phosphate + Menaquinol 8 in the cytosol. glycerol-3-phosphate dehydrogenase (menaquinone-8) (EC 1.1.99.5), encoded by ESO_RS0120890 or (ESO_RS0116315 and ESO_RS0116320). MetaNetX MNXR26706.
- 2-Demethylmenaquinone 8 + Glycerol 3-phosphate -> 2-Demethylmenaquinol 8 + Dihydroxyacetone phosphate in the cytosol. glycerol-3-phosphate dehydrogenase (demethylmenaquinone-8) (EC 1.1.99.5), encoded by ESO_RS0120890 or (ESO_RS0116315 and ESO_RS0116320). MetaNetX MNXR69075.
- Flavin adenine dinucleotide oxidized + Glycerol 3-phosphate -> Dihydroxyacetone phosphate + Flavin adenine dinucleotide reduced in the cytosol. glycerol 3 phosphate dehydrogenase FAD (EC 1.1.5.3), encoded by ESO_RS0116315 or ESO_RS0120890 or ESO_RS0116320. MetaNetX MNXR82937.
- CDP-1,2-ditetradecanoylglycerol + L-serine -> CMP + proton + phosphatidylserine (ditetradecanoyl, n-C14:0) in the cytosol. Phosphatidylserine syntase (n-C14:0) (EC 2.7.8.8), encoded by ESO_RS0100305. MetaNetX MNXR69813.
- proton + phosphatidylserine (ditetradecanoyl, n-C14:0) -> Carbon dioxide + phosphatidylethanolamine (ditetradecanoyl, n-C14:0) in the cytosol. Phosphatidylserine decarboxylase (n-C14:0) (EC 4.1.1.65), encoded by ESO_RS0103775. MetaNetX MNXR69802.
- ATP + Coenzyme A + Pimelate -> AMP + Pimeloyl-CoA + Diphosphate in the cytosol. 6-carboxyhexanoate-CoA ligase (EC 6.2.1.14), no gene assigned. MetaNetX MNXR1141.
- 1,2-Diacyl-sn-glycerol (didodecanoyl, n-C12:0) + ATP -> ADP + proton + 1,2-didodecanoyl-sn-glycerol 3-phosphate in the cytosol. diacylglycerol kinase (n-C12:0) (EC 2.7.1.107), encoded by ESO_RS0103245. MetaNetX MNXR94179.
- 1,2-Diacyl-sn-glycerol (ditetradecanoyl, n-C14:0) + ATP -> ADP + proton + 1,2-ditetradecanoyl-sn-glycerol 3-phosphate in the cytosol. diacylglycerol kinase (n-C14:0) (EC 2.7.1.107), encoded by ESO_RS0103245. MetaNetX MNXR94180.
- 1,2-Diacyl-sn-glycerol (ditetradec-7-enoyl, n-C14:1) + ATP -> ADP + proton + 1,2-ditetradec-7-enoyl-sn-glycerol 3-phosphate in the cytosol. diacylglycerol kinase (n-C14:1) (EC 2.7.1.107), encoded by ESO_RS0103245. MetaNetX MNXR94181.
- 1,2-Diacyl-sn-glycerol (dihexadecanoyl, n-C16:0) + ATP -> ADP + proton + 1,2-dihexadecanoyl-sn-glycerol 3-phosphate in the cytosol. diacylglycerol kinase (n-C16:0) (EC 2.7.1.107), encoded by ESO_RS0103245. MetaNetX MNXR82117.
- 1,2-Diacyl-sn-glycerol (dihexadec-9-enoyl, n-C16:1) + ATP -> ADP + proton + 1,2-dihexadec-9-enoyl-sn-glycerol 3-phosphate in the cytosol. diacylglycerol kinase (n-C16:1) (EC 2.7.1.107), encoded by ESO_RS0103245. MetaNetX MNXR94182.
- 1,2-Diacyl-sn-glycerol (dioctadecanoyl, n-C18:0) + ATP -> ADP + proton + 1,2-dioctadecanoyl-sn-glycerol 3-phosphate in the cytosol. diacylglycerol kinase (n-C18:0) (EC 2.7.1.107), encoded by ESO_RS0103245. MetaNetX MNXR94183.
- 1,2-Diacyl-sn-glycerol (dioctadec-11-enoyl, n-C18:1) + ATP -> ADP + proton + 1,2-dioctadec-11-enoyl-sn-glycerol 3-phosphate in the cytosol. diacylglycerol kinase (n-C18:1) (EC 2.7.1.107), encoded by ESO_RS0103245. MetaNetX MNXR94184.
- sn-Glycero-3-phosphocholine + Water -> Choline + Glycerol 3-phosphate + proton in the cytosol. Glycerophosphodiester Phosphodiesterase (Glycerophosphocholine) (EC 3.1.4.2, 3.1.4.46), encoded by ESO_RS0120975 or ESO_RS0116330. Rhea 16064; KEGG R01030; MetaNetX MNXR100410.
- 1,2-Dianteisoheptadecanoyl-sn-glycerol + ATP -> ADP + proton + 1,2-dianteisoheptadecanoyl-sn-glycerol 3-phosphate (14-methyl-hexadecanoyl, anteiso-C17) in the cytosol. anteisoheptadecanoyl-Diacylglycerol kinase (EC 2.7.1.107), encoded by ESO_RS0103245. MetaNetX MNXR28711.
- 1,2-Dianteisopentadecanoyl-sn-glycerol + ATP -> ADP + proton + 1,2-dianteisopentadecanoyl-sn-glycerol 3-phosphate (12-methyl-tetradecanoyl, anteiso-C15) in the cytosol. anteisopentadecanoyl-Diacylglycerol kinase (EC 2.7.1.107), encoded by ESO_RS0103245. MetaNetX MNXR28714.
- 1,2-Diisoheptadecanoyl-sn-glycerol + ATP -> ADP + proton + 1,2-diisoheptadecanoyl-sn-glycerol 3-phosphate (15-methyl-hexadecanoyl, iso-C17) in the cytosol. isoheptadecanoyl-Diacylglycerol kinase (EC 2.7.1.107), encoded by ESO_RS0103245. MetaNetX MNXR28710.
- 1,2-Diisohexadecanoyl-sn-glycerol + ATP -> ADP + proton + 1,2-diisohexadecanoyl-sn-glycerol 3-phosphate (14-methyl-pentadecanoyl, iso-C16) in the cytosol. isohexadecanoyl-Diacylglycerol kinase (EC 2.7.1.107), encoded by ESO_RS0103245. MetaNetX MNXR28715.
- 1,2-Diisopentadecanoyl-sn-glycerol + ATP -> ADP + proton + 1,2-diisopentadecanoyl-sn-glycerol 3-phosphate (13-methyl-tetradecanoyl, iso-C15) in the cytosol. isopentadecanoyl-Diacylglycerol kinase (EC 2.7.1.107), encoded by ESO_RS0103245. MetaNetX MNXR28713.
- 1,2-Diisotetradecanoyl-sn-glycerol + ATP -> ADP + proton + 1,2-diisotetradecanoyl-sn-glycerol 3-phosphate (12-methyl-tridecanoyl, iso-C14) in the cytosol. isotetradecanoyl-Diacylglycerol kinase (EC 2.7.1.107), encoded by ESO_RS0103245. MetaNetX MNXR28712.
- 1-Acyl-sn-glycero-3-phosphoethanolamine (n-C12:0) + Water -> laurate + sn-Glycero-3-phosphoethanolamine + proton in the cytosol. Lysophospholipase L1 (2-acylglycerophosphoethanolamine, n-C12:0) (EC 3.1.1.5), encoded by ESO_RS0104740. MetaNetX MNXR94194.
- sn-Glycero-3-phosphoethanolamine + Water -> Ethanolamine + Glycerol 3-phosphate + proton in the cytosol. Glycerophosphodiester phosphodiesterase (Glycerophosphoethanolamine) (EC 3.1.4.46), encoded by ESO_RS0120975 or ESO_RS0116330. MetaNetX MNXR2803.
- 1-Acyl-sn-glycero-3-phosphoethanolamine (n-C14:0) + Water -> sn-Glycero-3-phosphoethanolamine + proton + tetradecanoate (n-C14:0) in the cytosol. Lysophospholipase L1 (2-acylglycerophosphoethanolamine, n-C14:0) (EC 3.1.1.5), encoded by ESO_RS0104740. MetaNetX MNXR3277.
- 1-Acyl-sn-glycero-3-phosphoethanolamine (n-C14:1) + Water -> sn-Glycero-3-phosphoethanolamine + proton + tetradecenoate (n-C14:1) in the cytosol. Lysophospholipase L1 (2-acylglycerophosphoethanolamine, n-C14:1) (EC 3.1.1.5), encoded by ESO_RS0104740. MetaNetX MNXR94195.
- 1-Acyl-sn-glycero-3-phosphoethanolamine (n-C16:0) + Water -> sn-Glycero-3-phosphoethanolamine + proton + Hexadecanoate (n-C16:0) in the cytosol. Lysophospholipase L1 (2-acylglycerophosphoethanolamine, n-C16:0) (EC 3.1.1.5), encoded by ESO_RS0104740. MetaNetX MNXR3279.
- 1-Acyl-sn-glycero-3-phosphoethanolamine (n-C16:1) + Water -> sn-Glycero-3-phosphoethanolamine + proton + Hexadecenoate (n-C16:1) in the cytosol. Lysophospholipase L1 (2-acylglycerophosphoethanolamine, n-C16:1) (EC 3.1.1.5), encoded by ESO_RS0104740. MetaNetX MNXR94196.
- 1-Acyl-sn-glycero-3-phosphoethanolamine (n-C18:0) + Water -> sn-Glycero-3-phosphoethanolamine + proton + octadecanoate (n-C18:0) in the cytosol. Lysophospholipase L1 (2-acylglycerophosphoethanolamine, n-C18:0) (EC 3.1.1.5), encoded by ESO_RS0104740. MetaNetX MNXR80382.
- 1-Acyl-sn-glycero-3-phosphoethanolamine (n-C18:1) + Water -> sn-Glycero-3-phosphoethanolamine + proton + octadecenoate (n-C18:1) in the cytosol. Lysophospholipase L1 (2-acylglycerophosphoethanolamine, n-C18:1) (EC 3.1.1.5), encoded by ESO_RS0104740. MetaNetX MNXR80383.
- 1-Acyl-sn-glycero-3-phosphoglycerol (n-C12:0) + Water -> laurate + Glycerophosphoglycerol + proton in the cytosol. Lysophospholipase L1 (2-acylglycerophosphoglycerol, n-C12:0) (EC 3.1.1.5), encoded by ESO_RS0104740. MetaNetX MNXR94197.
- Glycerophosphoglycerol + Water -> Glycerol 3-phosphate + Glycerol + proton in the cytosol. Glycerophosphodiester phosphodiesterase (Glycerophosphoglycerol) (EC 3.1.4.46), encoded by ESO_RS0120975 or ESO_RS0116330. MetaNetX MNXR69183.
- 1-Acyl-sn-glycero-3-phosphoglycerol (n-C14:0) + Water -> Glycerophosphoglycerol + proton + tetradecanoate (n-C14:0) in the cytosol. Lysophospholipase L1 (2-acylglycerophosphoglycerol, n-C14:0) (EC 3.1.1.5), encoded by ESO_RS0104740. MetaNetX MNXR94198.
- 1-Acyl-sn-glycero-3-phosphoglycerol (n-C14:1) + Water -> Glycerophosphoglycerol + proton + tetradecenoate (n-C14:1) in the cytosol. Lysophospholipase L1 (2-acylglycerophosphoglycerol, n-C14:1) (EC 3.1.1.5), encoded by ESO_RS0104740. MetaNetX MNXR94199.
- 1-Acyl-sn-glycero-3-phosphoglycerol (n-C16:0) + Water -> Glycerophosphoglycerol + proton + Hexadecanoate (n-C16:0) in the cytosol. Lysophospholipase L1 (2-acylglycerophosphoglycerol, n-C16:0) (EC 3.1.1.5), encoded by ESO_RS0104740. MetaNetX MNXR94200.
- 1-Acyl-sn-glycero-3-phosphoglycerol (n-C16:1) + Water -> Glycerophosphoglycerol + proton + Hexadecenoate (n-C16:1) in the cytosol. Lysophospholipase L1 (2-acylglycerophosphoglycerol, n-C16:1) (EC 3.1.1.5), encoded by ESO_RS0104740. MetaNetX MNXR94201.
- 1-Acyl-sn-glycero-3-phosphoglycerol (n-C18:0) + Water -> Glycerophosphoglycerol + proton + octadecanoate (n-C18:0) in the cytosol. Lysophospholipase L1 (2-acylglycerophosphoglycerol, n-C18:0) (EC 3.1.1.5), encoded by ESO_RS0104740. MetaNetX MNXR94202.
- 1-Acyl-sn-glycero-3-phosphoglycerol (n-C18:1) + Water -> Glycerophosphoglycerol + proton + octadecenoate (n-C18:1) in the cytosol. Lysophospholipase L1 (2-acylglycerophosphoglycerol, n-C18:1) (EC 3.1.1.5), encoded by ESO_RS0104740. MetaNetX MNXR69346.
- 2-dodecanoyl-sn-glycerol 3-phosphate + Water -> laurate + Glycerol 3-phosphate + 2 proton in the cytosol. Lysophospholipase L2 (2-acylglycerophosphotidate, n-C12:0) (EC 3.1.1.5), encoded by ESO_RS0104740. MetaNetX MNXR69347.
- 2-tetradecanoyl-sn-glycerol 3-phosphate + Water -> Glycerol 3-phosphate + 2 proton + tetradecanoate (n-C14:0) in the cytosol. Lysophospholipase L2 (2-acylglycerophosphotidate, n-C14:0) (EC 3.1.1.5), encoded by ESO_RS0104740. MetaNetX MNXR69348.
- 2-tetradec-7-enoyl-sn-glycerol 3-phosphate + Water -> Glycerol 3-phosphate + 2 proton + tetradecenoate (n-C14:1) in the cytosol. Lysophospholipase L2 (2-acylglycerophosphotidate, n-C14:1) (EC 3.1.1.5), encoded by ESO_RS0104740. MetaNetX MNXR69349.
- 2-hexadecanoyl-sn-glycerol 3-phosphate + Water -> Glycerol 3-phosphate + 2 proton + Hexadecanoate (n-C16:0) in the cytosol. Lysophospholipase L2 (2-acylglycerophosphotidate, n-C16:0) (EC 3.1.1.5), encoded by ESO_RS0104740. MetaNetX MNXR83224.
- 2-hexadec-9-enoyl-sn-glycerol 3-phosphate + Water -> Glycerol 3-phosphate + 2 proton + Hexadecenoate (n-C16:1) in the cytosol. Lysophospholipase L2 (2-acylglycerophosphotidate, n-C16:1) (EC 3.1.1.5), encoded by ESO_RS0104740. MetaNetX MNXR80385.
- 2-octadecanoyl-sn-glycerol 3-phosphate + Water -> Glycerol 3-phosphate + 2 proton + octadecanoate (n-C18:0) in the cytosol. Lysophospholipase L2 (2-acylglycerophosphotidate, n-C18:0) (EC 3.1.1.5), encoded by ESO_RS0104740. MetaNetX MNXR83225.
- 2-octadec-11-enoyl-sn-glycerol 3-phosphate + Water -> Glycerol 3-phosphate + 2 proton + octadecenoate (n-C18:1) in the cytosol. Lysophospholipase L2 (2-acylglycerophosphotidate, n-C18:1) (EC 3.1.1.5), encoded by ESO_RS0104740. MetaNetX MNXR69352.
- 2-Acyl-sn-glycero-3-phosphoethanolamine (n-C12:0) + Water -> laurate + sn-Glycero-3-phosphoethanolamine + proton in the cytosol. Lysophospholipase L2 (2-acylglycerophosphoethanolamine, n-C12:0) (EC 3.1.1.5), encoded by ESO_RS0104740. MetaNetX MNXR94217.
- 2-Acyl-sn-glycero-3-phosphoethanolamine (n-C14:0) + Water -> sn-Glycero-3-phosphoethanolamine + proton + tetradecanoate (n-C14:0) in the cytosol. Lysophospholipase L2 (2-acylglycerophosphoethanolamine, n-C14:0) (EC 3.1.1.5), encoded by ESO_RS0104740. MetaNetX MNXR3312.
- 2-Acyl-sn-glycero-3-phosphoethanolamine (n-C14:1) + Water -> sn-Glycero-3-phosphoethanolamine + proton + tetradecenoate (n-C14:1) in the cytosol. Lysophospholipase L2 (2-acylglycerophosphoethanolamine, n-C14:1) (EC 3.1.1.5), encoded by ESO_RS0104740. MetaNetX MNXR94218.
- 2-Acyl-sn-glycero-3-phosphoethanolamine (n-C16:0) + Water -> sn-Glycero-3-phosphoethanolamine + proton + Hexadecanoate (n-C16:0) in the cytosol. Lysophospholipase L2 (2-acylglycerophosphoethanolamine, n-C16:0) (EC 3.1.1.5), encoded by ESO_RS0104740. MetaNetX MNXR69370.
- 2-Acyl-sn-glycero-3-phosphoethanolamine (n-C16:1) + Water -> sn-Glycero-3-phosphoethanolamine + proton + Hexadecenoate (n-C16:1) in the cytosol. Lysophospholipase L2 (2-acylglycerophosphoethanolamine, n-C16:1) (EC 3.1.1.5), encoded by ESO_RS0104740. MetaNetX MNXR94219.
- 2-Acyl-sn-glycero-3-phosphoethanolamine (n-C18:0) + Water -> sn-Glycero-3-phosphoethanolamine + proton + octadecanoate (n-C18:0) in the cytosol. Lysophospholipase L2 (2-acylglycerophosphoethanolamine, n-C18:0) (EC 3.1.1.5), encoded by ESO_RS0104740. MetaNetX MNXR69371.
- 2-Acyl-sn-glycero-3-phosphoethanolamine (n-C18:1) + Water -> sn-Glycero-3-phosphoethanolamine + proton + octadecenoate (n-C18:1) in the cytosol. Lysophospholipase L2 (2-acylglycerophosphoethanolamine, n-C18:1) (EC 3.1.1.5), encoded by ESO_RS0104740. MetaNetX MNXR94220.
- 2-Acyl-sn-glycero-3-phosphoglycerol (n-C12:0) + Water -> laurate + Glycerophosphoglycerol + proton in the cytosol. Lysophospholipase L2 (2-acylglycerophosphoglycerol, n-C12:0) (EC 3.1.1.5), encoded by ESO_RS0104740. MetaNetX MNXR94221.
- 2-Acyl-sn-glycero-3-phosphoglycerol (n-C14:0) + Water -> Glycerophosphoglycerol + proton + tetradecanoate (n-C14:0) in the cytosol. Lysophospholipase L2 (2-acylglycerophosphoglycerol, n-C14:0) (EC 3.1.1.5), encoded by ESO_RS0104740. MetaNetX MNXR94222.
- 2-Acyl-sn-glycero-3-phosphoglycerol (n-C14:1) + Water -> Glycerophosphoglycerol + proton + tetradecenoate (n-C14:1) in the cytosol. Lysophospholipase L2 (2-acylglycerophosphoglycerol, n-C14:1) (EC 3.1.1.5), encoded by ESO_RS0104740. MetaNetX MNXR94223.
- 2-Acyl-sn-glycero-3-phosphoglycerol (n-C16:0) + Water -> Glycerophosphoglycerol + proton + Hexadecanoate (n-C16:0) in the cytosol. Lysophospholipase L2 (2-acylglycerophosphoglycerol, n-C16:0) (EC 3.1.1.5), encoded by ESO_RS0104740. MetaNetX MNXR94224.
- 2-Acyl-sn-glycero-3-phosphoglycerol (n-C16:1) + Water -> Glycerophosphoglycerol + proton + Hexadecenoate (n-C16:1) in the cytosol. Lysophospholipase L2 (2-acylglycerophosphoglycerol, n-C16:1) (EC 3.1.1.5), encoded by ESO_RS0104740. MetaNetX MNXR94225.
- 2-Acyl-sn-glycero-3-phosphoglycerol (n-C18:0) + Water -> Glycerophosphoglycerol + proton + octadecanoate (n-C18:0) in the cytosol. Lysophospholipase L2 (2-acylglycerophosphoglycerol, n-C18:0) (EC 3.1.1.5), encoded by ESO_RS0104740. MetaNetX MNXR94226.
- 2-Acyl-sn-glycero-3-phosphoglycerol (n-C18:1) + Water -> Glycerophosphoglycerol + proton + octadecenoate (n-C18:1) in the cytosol. Lysophospholipase L2 (2-acylglycerophosphoglycerol, n-C18:1) (EC 3.1.1.5), encoded by ESO_RS0104740. MetaNetX MNXR94227.